One subsystem of AGORA2 Citrobacter sp KTE30, a genome-scale metabolic model of Citrobacter sp KTE30, version 2.01: 10 reactions and 7 genes.

- L-Aspartate 4-semialdehyde + Pyruvate => 2,3-Dihydrodipicolinate + 2 H2O + H+ in the cytosol. dihydrodipicolinate synthase (EC 4.3.3.7), no gene assigned. MetaNetX MNXR1557.
- 2,3-Dihydrodipicolinate + H+ + NADPH <=> NADP+ + 2,3,4,5-Tetrahydrodipicolinate in the cytosol. Dihydrodipicolinate reductase (NADPH), reversible (EC 1.3.1.26), no gene assigned.
- H2O + Succinyl-CoA + 2,3,4,5-Tetrahydrodipicolinate => CoA + N-Succinyl-2-L-amino-6-oxoheptanedioate in the cytosol. tetrahydrodipicolinate succinylase (EC 2.3.1.117), encoded by WC1_RS19845. MetaNetX MNXR5036.
- 2-Oxoglutarate + N-Succinyl-LL-2,6-diaminoheptanedioate <=> L-glutamate + N-Succinyl-2-L-amino-6-oxoheptanedioate in the cytosol. succinyldiaminopimelate transaminase (EC 2.6.1.17), encoded by WC1_RS03085. MetaNetX MNXR32377.
- L-2-Amino-6-oxopimelate => H2O + H+ + 2,3,4,5-Tetrahydrodipicolinate in the cytosol. L-2-Amino-6-oxopimelate conversion to 2,3,4,5-Tetrahydrodipicolinate (spontaneous), no gene assigned. MetaNetX MNXR15641.
- H2O + N-Succinyl-LL-2,6-diaminoheptanedioate => LL-2,6-Diaminoheptanedioate + Succinate in the cytosol. succinyl-diaminopimelate desuccinylase (EC 3.5.1.18), encoded by WC1_RS07670. MetaNetX MNXR4792.
- LL-2,6-Diaminoheptanedioate <=> meso-2,6-Diaminoheptanedioate in the cytosol. diaminopimelate epimerase (EC 5.1.1.7), encoded by WC1_RS00990. MetaNetX MNXR1432.
- meso-2,6-Diaminoheptanedioate + H+ => CO2 + L-lysine in the cytosol. diaminopimelate decarboxylase (EC 4.1.1.20), encoded by WC1_RS05465. MetaNetX MNXR1430.
- L-lysine <=> (3S)-3,6-Diaminohexanoate in the cytosol. Lysine 2,3-aminomutase (EC 5.4.3.2), encoded by WC1_RS21795. MetaNetX MNXR3345.
- H+ + L-lysine => 1,5-Diaminopentane + CO2 in the cytosol. lysine decarboxylase (EC 4.1.1.18), encoded by WC1_RS19745. MetaNetX MNXR3346.

Subsystem: Lysine metabolism